AGORA2 Escherichia coli 8 0566: Flavonoid, isoflavonoid, and polyphenol metabolism
Organism: Escherichia coli 8 0566
23 reactions and 20 genes.

1. S-Adenosyl-L-methionine:zymosterol C-methyltransferase
   S-Adenosyl-L-methionine + zymosterol <=> S-Adenosyl-L-homocysteine + Fecosterol + proton  (cytosol)
   Genes: WP_000816232.1 or BE82_RS07715

2. S-Adenosyl-L-methionine: Cycloartenol Methyltransferase
   S-Adenosyl-L-methionine + Cycloartenol <=> 24-Methylenecycloartanol + S-Adenosyl-L-homocysteine + proton  (cytosol)
   Genes: WP_000816232.1 or BE82_RS07715

3. S-Adenosyl-L-methionine:cytochrome-c-L-lysine N6-methyltransferase
   Protein N6,N6-dimethyl-L-lysine + S-Adenosyl-L-methionine <=> Protein N6,N6,N6-trimethyl-L-lysine + S-Adenosyl-L-homocysteine  (cytosol)
   Genes: BE82_RS10930

4. S-Adenosyl-L-methionine:calmodulin-L-lysine N6-methyltransferase
   S-Adenosyl-L-methionine + Calmodulin L-lysine <=> S-Adenosyl-L-homocysteine + Calmodulin N6-methyl-L-lysine + proton  (cytosol)
   Genes: BE82_RS10930

5. S-adenosyl-L-methionine:16-methoxy-2,3-dihydro-3-hydroxytabersonine N-methyltransferase
   16-Methoxy-2,3-dihydro-3-hydroxytabersonine + S-Adenosyl-L-methionine <=> S-Adenosyl-L-homocysteine + Deacetoxyvindoline + proton  (cytosol)
   Genes: BE82_RS20675 or WP_000805497.1

6. S-Adenosyl-L-methionine:5,7,4-trihydroxyflavone 4-O-methyltransferase
   S-Adenosyl-L-methionine + Apigenin <=> Acacetin + S-Adenosyl-L-homocysteine + proton  (cytosol)
   Genes: BE82_RS13690 or WP_000098896.1

7. hydroxycinnamoyl-CoA:anthocyanidin 3,5-diglucoside 5-O-glucoside-6-O-hydroxycinnamoyltransferase
   Caffeoyl-CoA + Pelargonidin 3,5-di-beta-D-glucoside <=> Coenzyme A + proton + Pelargonidin 3-glucoside 5-caffeoylglucoside  (cytosol)
   Genes: BE82_RS03250

8. hydroxycinnamoyl-CoA:anthocyanidin 3,5-diglucoside 5-O-glucoside-6-O-hydroxycinnamoyltransferase
   Caffeoyl-CoA + Delphinidin 3,5-diglucoside <=> Coenzyme A + Delphinidin 3-glucoside 5-caffoyl-glucoside + proton  (cytosol)
   Genes: BE82_RS03250

9. hydroxycinnamoyl-CoA:anthocyanidin 3,5-diglucoside 5-O-glucoside-6-O-hydroxycinnamoyltransferase
   4-coumaroyl-CoA(4-) + Pelargonidin 3,5-di-beta-D-glucoside <=> Pelargonidin 3-O-beta-D-glucoside 5-O-(6-coumaroyl-beta-D-glucoside) + Coenzyme A  (cytosol)
   Genes: BE82_RS03250

10. hydroxycinnamoyl-CoA:anthocyanidin 3,5-diglucoside 5-O-glucoside-6-O-hydroxycinnamoyltransferase
   4-coumaroyl-CoA(4-) + Delphinidin 3,5-diglucoside <=> Delphinidin 3-O-beta-D-glucoside 5-O-(6-coumaroyl-beta-D-glucoside) + Coenzyme A  (cytosol)
   Genes: BE82_RS03250

11. hydroxycinnamoyl-CoA:anthocyanidin 3,5-diglucoside 5-O-glucoside-6-O-hydroxycinnamoyltransferase
   Caffeoyl-CoA + Cyanin <=> Cyanidin 3-glucoside 5-caffeoylglucoside + Coenzyme A + proton  (cytosol)
   Genes: BE82_RS03250

12. hydroxycinnamoyl-CoA:anthocyanidin 3,5-diglucoside 5-O-glucoside-6-O-hydroxycinnamoyltransferase
   4-coumaroyl-CoA(4-) + Cyanin <=> Cyanidin 3-O-beta-D-glucoside 5-O-(6-coumaroyl-beta-D-glucoside) + Coenzyme A  (cytosol)
   Genes: BE82_RS03250

13. Kievitone-hydrate hydro-lyase
   Kievitone hydrate <=> Water + Kievitone  (cytosol)
   Genes: BE82_RS15090

14. 4-Methylumbelliferyl-acetate acylhydrolase
   4-Methylumbelliferyl acetate + Water <=> Acetate + proton + Hymecromone  (cytosol)
   Genes: WP_000801813.1 or BE82_RS19105

15. Malonyl-CoA:anthranilate N-malonyltransferase
   anthranilate + Malonyl-CoA <=> Coenzyme A + N-Malonylanthranilate  (cytosol)
   Genes: BE82_RS20520 or WP_001186650.1

16. (R)-mandelate:NAD+ 2-oxidoreductase
   Nicotinamide adenine dinucleotide + (R)-Mandelate <=> Benzoylformate + proton + Nicotinamide adenine dinucleotide - reduced  (cytosol)
   Genes: BE82_RS04785 or WP_000799956.1

17. quercetin:oxygen 2,3-oxidoreductase (decyclizing)
   O2 + Quercetin <=> 2-Protocatechoylphloroglucinolcarboxylate + carbon monoxide  (cytosol)
   Genes: WP_000639811.1

18. (R)-(+)-Citronellal:NAD+ Oxidoreductase
   Water + Nicotinamide adenine dinucleotide + (R)-(+)-Citronellal <=> Citronellate + 2 proton + Nicotinamide adenine dinucleotide - reduced  (cytosol)
   Genes: WP_000799956.1 or BE82_RS04785

19. (S)-(-)-Citronellal:NAD+ Oxidoreductase
   Water + Nicotinamide adenine dinucleotide + (S)-3,7-Dimethyloct-6-enal <=> Citronellate + 2 proton + Nicotinamide adenine dinucleotide - reduced  (cytosol)
   Genes: BE82_RS04785 or WP_000799956.1

20. thiomorpholine-3-carboxylate:NADP+ 5,6-oxidoreductase
   Nicotinamide adenine dinucleotide phosphate + Thiomorpholine 3-carboxylate <=> 3,4-Dehydrothiomorpholine-3-carboxylate + proton + Nicotinamide adenine dinucleotide phosphate - reduced  (cytosol)
   Genes: BE82_RS16900 or WP_001028083.1

21. thiomorpholine-3-carboxylate:NAD+ 5,6-oxidoreductase
   Nicotinamide adenine dinucleotide + Thiomorpholine 3-carboxylate <=> 3,4-Dehydrothiomorpholine-3-carboxylate + proton + Nicotinamide adenine dinucleotide - reduced  (cytosol)
   Genes: WP_001028083.1 or BE82_RS16900

22. violaxanthin-neoxanthin isomerase (epoxide-opening)
   Violaxanthin <=> Neoxanthin  (cytosol)
   Genes: BE82_RS00145 or BE82_RS17790

23. violaxanthin-neoxanthin isomerase (epoxide-opening)
   9-cis-Neoxanthin <=> 9-cis-Violaxanthin  (cytosol)
   Genes: BE82_RS17790 or BE82_RS00145